Pathway: Amino sugar and nucleotide sugar metabolism - Endosymbiont of Sipalinus gigas
KEGG pathway eof00520
Organism: Endosymbiont of Sipalinus gigas (Prokaryotes > Bacteria > other Gammaproteobacteria > Nardonella)
The steps and any description are KEGG's general ones. This genome's genes are matched to them by orthology.
Only part of this genome's gene assignments is listed here.
Class: Metabolism > Glycan biosynthesis and metabolism

## Reactions
- UDP-N-acetyl-alpha-D-glucosamine => UDP-N-acetyl-3-(1-carboxyvinyl)-D-glucosamine. Phosphoenolpyruvate + UDP-N-acetyl-alpha-D-glucosamine <=> UDP-N-acetyl-3-(1-carboxyvinyl)-D-glucosamine + Orthophosphate (R00660, EC 2.5.1.7). Catalysed by UDP-N-acetylglucosamine 1-carboxyvinyltransferase: murA (NARSGI1_01630).
- UDP-N-acetyl-3-(1-carboxyvinyl)-D-glucosamine => UDP-N-acetylmuramate. UDP-N-acetylmuramate + NAD+ <=> UDP-N-acetyl-3-(1-carboxyvinyl)-D-glucosamine + NADH + H+ (R03191, EC 1.3.1.98). Catalysed by UDP-N-acetylmuramate dehydrogenase: murB (NARSGI1_00670).
- UDP-N-acetyl-3-(1-carboxyvinyl)-D-glucosamine => UDP-N-acetylmuramate. UDP-N-acetylmuramate + NADP+ <=> UDP-N-acetyl-3-(1-carboxyvinyl)-D-glucosamine + NADPH + H+ (R03192, EC 1.3.1.98). Catalysed by UDP-N-acetylmuramate dehydrogenase: murB.
